AGORA2 Clostridium sp DL VIII: Propanoate metabolism
Organism: Clostridium sp DL VIII
4 reactions and 7 genes.

1. Acetoacetyl Coenzyme A:Acetate Coa-Transferase, EC 6.2.1.16
   Acetoacetate + ATP + CoA → Acetoacetyl-CoA + AMP + Diphosphate  (cytosol)
   Genes: unknown gene and CDLVIII_RS03840

2. 2-Oxobutanoate formate lyase, EC 2.3.1.54
   2-Oxobutanoate + CoA → Formate + Propanoyl-CoA  (cytosol)
   Genes: CDLVIII_RS03140 or CDLVIII_RS07930 or CDLVIII_RS10395 or CDLVIII_RS21360

3. Phosphate acetyltransferase, EC 2.3.1.8
   phosphate + Propanoyl-CoA → CoA + Propanoyl phosphate  (cytosol)
   Genes: CDLVIII_RS08995

4. Propionate kinase, EC 2.7.2.1
   ADP + Propanoyl phosphate ⇌ ATP + Propionate  (cytosol)
   Genes: CDLVIII_RS09000

Genes: CDLVIII_RS03840, CDLVIII_RS03140, CDLVIII_RS07930, CDLVIII_RS10395, CDLVIII_RS21360, CDLVIII_RS09000, CDLVIII_RS08995